One subsystem of Escherichia coli str. K-12 substr. MG1655 (brsynth/rpExtractSink), a genome-scale metabolic model of Escherichia coli K-12: 4 reactions and 3 genes.
The model file names no subsystems; reactions are grouped by the subsystem or pathway that their identifiers have in BiGG, VMH, KEGG or MetaCyc, so a group may be only a fragment of its pathway.

1. R543D9FD7, EC 1.5.1.5
   (6R)-5,10-methylenetetrahydrofolate + NADP(+) <-> 5,10-methenyltetrahydrofolate + NADPH  (cytoplasm)
   Genes: FOLD_ECOLI

2. R96290CDA, EC 1.5.1.15, 3.5.4.9
   H(+) + (6S)-10-formyltetrahydrofolate <-> H2O + 5,10-methenyltetrahydrofolate  (cytoplasm)
   Genes: FOLD_ECOLI

3. RD838F4FB, EC 2.1.1.45
   (6R)-5,10-methylenetetrahydrofolate + dUMP -> dTMP + 7,8-dihydrofolate  (cytoplasm)
   Genes: TYSY_ECOLI

4. RE1C0FB28, EC 1.5.1.20
   H(+) + NADH + (6R)-5,10-methylenetetrahydrofolate -> (6S)-5-methyl-5,6,7,8-tetrahydrofolate + NAD(+)  (cytoplasm)
   Genes: METF_ECOLI

Genes: FOLD_ECOLI, TYSY_ECOLI, METF_ECOLI

Subsystem: kegg:One carbon pool by folate